Vitamin B2 metabolism in Bacillus atrophaeus ATCC 49822 1
Subsystem of AGORA2 Bacillus atrophaeus ATCC 49822 1, a genome-scale metabolic model of Bacillus atrophaeus ATCC 49822 1, version 2.01. It holds 13 reactions and 15 genes.

1. 3,4-Dihydroxy-2-butanone-4-phosphate synthase (DB4PS), EC 4.1.99.12
   D-ribulose 5-phosphate(2-) -> 3,4-dihydroxy-2-butanone 4-phosphate + Formate + H+  (cytosol)
   Genes: 743710.3.1909_6.peg

2. riboflavin synthase (RBFSa), EC 2.5.1.9
   4-(1-D-Ribitylamino)-5-aminouracil + 3,4-dihydroxy-2-butanone 4-phosphate -> 6,7-Dimethyl-8-(1-D-ribityl)lumazine + 2 H2O + phosphate  (cytosol)
   Genes: 743710.3.1910_8.peg

3. riboflavin synthase (RBFSb), EC 2.5.1.9
   2 6,7-Dimethyl-8-(1-D-ribityl)lumazine -> 4-(1-D-Ribitylamino)-5-aminouracil + Riboflavin  (cytosol)
   Genes: 743710.3.1908_10.peg

4. Riboflavin Kinase (RBFK), EC 2.7.1.26
   ATP + Riboflavin -> ADP + FMN + H+  (cytosol)
   Genes: 743710.3.2737_17_19.peg

5. FMN Adenylyltransferase (FMNAT), EC 2.7.7.2
   ATP + FMN + H+ -> FAD + Diphosphate  (cytosol)
   Genes: 743710.3.2737_17_19.peg

6. Ferroxidase (FERO), EC 1.16.3.1
   4 Fe2+ + 4 H+ + O2 -> 4 Fe3+ + 2 H2O  (cytosol)
   Genes: g.3133.peg.563 or g.3133.peg.2672

7. GTP cyclohydrolase II (GTPCII), EC 3.5.4.25
   GTP + 3 H2O -> 2,5-Diamino-6-hydroxy-4-(5-phosphoribosylamino)-pyrimidine + Formate + 2 H+ + Diphosphate  (cytosol)
   Genes: 743710.3.1909_6.peg

8. diaminohydroxyphosphoribosylaminopyrimidine deaminase (DHPPDA), EC 3.5.4.26
   2,5-Diamino-6-hydroxy-4-(5-phosphoribosylamino)-pyrimidine + H2O + H+ -> 5-Amino-6-(5-phosphoribosylamino)uracil + Ammonium  (cytosol)
   Genes: (g.3133.peg.1289 and g.3133.peg.1289) or g.3133.peg.1775

9. 5-amino-6-(5-phosphoribosylamino)uracil reductase (APRAUR), EC 1.1.1.193
   5-Amino-6-(5-phosphoribosylamino)uracil + H+ + NADPH -> 5-Amino-6-(5-phosphoribitylamino)uracil + NADP+  (cytosol)
   Genes: 743710.3.1907_2_5.peg

10. GTP cyclohydrolase II (25drapp) (GTPCII2), EC 3.5.4.25
   GTP + 3 H2O -> 2,5-Diamino-6-(ribosylamino)-4-(3H)-pyrimidinone 5-phosphate + Formate + 2 H+ + Diphosphate  (cytosol)
   Genes: 743710.3.peg.1909

11. diaminohydroxyphosphoribosylaminopryrimidine deaminase (25drapp) (DHPPDA2), EC 3.5.4.26
   2,5-Diamino-6-(ribosylamino)-4-(3H)-pyrimidinone 5-phosphate + H2O + H+ -> 5-Amino-6-(5-phosphoribosylamino)uracil + Ammonium  (cytosol)
   Genes: 743710.3.1907_2_5.peg

12. GTP diphosphokinase (GTPDPK), EC 2.7.6.5
   ATP + GTP -> AMP + Guanosine 3-diphosphate 5-triphosphate + H+  (cytosol)
   Genes: g.3133.peg.380 or (g.3133.peg.712 or g.3133.peg.2583)

13. 5-Nucleotidase (dTMP) (NTD5_a), EC 3.1.3.35, 3.1.3.5, 3.1.3.89
   H2O + NMN -> phosphate + N-Ribosylnicotinamide  (cytosol)
   Genes: g.3133.peg.3113 or g.3133.peg.3473